Cardiolipin Biosynthesis CL(i-13:0/a-13:0/a-15:0/i-16:0)[rac] (SMP0408587)

Organism: Mus musculus
Category: Metabolite Pathway / Metabolic

Reactions among these elements
1. Dihydroxyacetone phosphate + NADH => Glycerol 3-phosphate + NAD; catalysed by Glycerol-3-phosphate dehydrogenase [NAD(+)], cytoplasmic (Gpd1)
2. Isotridecanoyl-CoA + Glycerol 3-phosphate => Coenzyme A + LysoPA(i-13:0/0:0); catalysed by Glycerol-3-phosphate acyltransferase
3. LysoPA(i-13:0/0:0) + Anteisotridecanoyl-CoA => PA(i-13:0/a-13:0) + Coenzyme A; catalysed by 1-Acyl-sn-glycerol-3-phosphate acyltransferase epsilon
4. Cytidine triphosphate + PA(i-13:0/a-13:0) => Pyrophosphate + CDP-DG(i-13:0/a-13:0); catalysed by Phosphatidate cytidylyltransferase 2
5. CDP-DG(i-13:0/a-13:0) + Glycerol 3-phosphate => PGP(i-13:0/a-13:0) + Cytidine monophosphate; catalysed by CDP-diacylglycerol--glycerol-3-phosphate 3-phosphatidyltransferase, mitochondrial

Proteins
Glycerol-3-phosphate dehydrogenase [NAD(+)], cytoplasmic (Gpd1, P13707); Glycerol-3-phosphate dehydrogenase [NAD(+)], cytoplasmic (Gpd1, Q5DTS5); 1-Acyl-sn-glycerol-3-phosphate acyltransferase epsilon (Agpat5, Q9D1E8); 1-acyl-sn-glycerol-3-phosphate acyltransferase epsilon (Agpat5, Q8CGN6); Phosphatidate cytidylyltransferase 2 (Cds2, Q99L43); Phosphatidate cytidylyltransferase 2 (Cds2, Q6NSU1); CDP-diacylglycerol--glycerol-3-phosphate 3-phosphatidyltransferase, mitochondrial (Pgs1, Q8BHF7); CDP-diacylglycerol--glycerol-3-phosphate 3-phosphatidyltransferase, mitochondrial (Pgs1, Q8R4R7); Phosphatidylglycerophosphatase and protein-tyrosine phosphatase 1 (Ptpmt1, Q66GT5); Phosphatidylglycerophosphatase and protein-tyrosine phosphatase 1 (Ptpmt1, Q9D622); Glycerol-3-phosphate acyltransferase; Cardiolipin synthase

Genes in the diagram
Gpam, Crls1

Metabolites
Anteisotridecanoyl-CoA; CDP-DG(a-15:0/i-16:0); CDP-DG(i-13:0/a-13:0); Coenzyme A; Cytidine monophosphate; Cytidine triphosphate; Dihydroxyacetone phosphate; Glycerol 3-phosphate; Hydrogen Ion; Isotridecanoyl-CoA; LysoPA(i-13:0/0:0); NAD; NADH; PA(i-13:0/a-13:0); PG(16:0/16:0); PGP(i-13:0/a-13:0); Phosphate; Pyrophosphate; Water

Description
Cardiolipin (CL) is an important component of the inner mitochondrial membrane where it constitutes about 20% of the total lipid composition. It is essential for the optimal function of numerous enzymes that are involved in mitochondrial energy metabolism (Wikipedia). Cardiolipin biosynthesis occurs mainly in the mitochondria, but there also exists an alternative synthesis route for CDP-diacylglycerol that takes place in the endoplasmic reticulum. This second route may supplement this pathway. All membrane-localized enzymes are coloured dark green in the image. First, dihydroxyacetone phosphate (or glycerone phosphate) from glycolysis is used by the cytosolic enzyme glycerol-3-phosphate dehydrogenase [NAD(+)] to synthesize sn-glycerol 3-phosphate. Second, the mitochondrial outer membrane enzyme glycerol-3-phosphate acyltransferase esterifies an acyl-group to the sn-1 position of sn-glycerol 3-phosphate to form 1-acyl-sn-glycerol 3-phosphate (lysophosphatidic acid or LPA). Third, the enzyme 1-acyl-sn-glycerol-3-phosphate acyltransferase converts LPA into phosphatidic acid (PA or 1,2-diacyl-sn-glycerol 3-phosphate) by esterifying an acyl-group to the sn-2 position of the glycerol backbone. PA is then transferred to the inner mitochondrial membrane to continue cardiolipin synthesis. Fourth, magnesium-dependent phosphatidate cytidylyltransferase catalyzes the conversion of PA into CDP-diacylglycerol. Fifth, CDP-diacylglycerol--glycerol-3-phosphate 3-phosphatidyltransferase synthesizes phosphatidylglycerophosphate (PGP). Sixth, phosphatidylglycerophosphatase and protein-tyrosine phosphatase dephosphorylates PGP to form phosphatidylglycerol (PG). Last, cardiolipin synthase catalyzes the synthesis of cardiolipin by transferring a phosphatidyl group from a second CDP-diacylglycerol to PG. It requires a divalent metal cation cofactor.

References
PMID 3027100, PMID 3755721, PMID 3015943, PMID 1721057, PMID 16682971, PMID 16141072